One subsystem of SRR9275558.asm1 (Gibbons-Lab/2021_microbiome_course_data), a genome-scale metabolic model of an organism or community that the file does not name: 4 reactions and 3 genes.
The model file names no subsystems; reactions are grouped by the subsystem or pathway that their identifiers have in BiGG, VMH, KEGG or MetaCyc, so a group may be only a fragment of its pathway.

reaction | equation | compartment | EC | gene rule | PMID
Dehydroglycine Hydratase | Dehydroglycine + H2O + H+ -> Glyoxylate + Ammonium | cytosol | - | none (spontaneous) | -
Glycolate dehydrogenase (NAD) | Glyoxylate + H+ + NADH -> Glycolate + NAD+ | cytosol | 1.1.1.26, 1.1.1.29, 1.1.1.79 | k141_23_39 or k141_38_88 | -
Glycolate dehydrogenase (NADP) | Glyoxylate + H+ + NADPH -> Glycolate + NADP+ | cytosol | 1.1.1.79 | k141_38_88 | -
Glycerate kinase | ATP + (R)-Glycerate -> 3-Phospho-D-glycerate + ADP + H+ | cytosol | 2.7.1.31 | k141_33_254 | -

Subsystem: Glyoxylate Metabolism